ModelinRefCondition_2mecdp (SystemsBioinformatics/cbmpy): Oxidative Phosphorylation
Organism: an organism or community that the file does not name
16 reactions.
The model file names no subsystems; reactions are grouped by the subsystem or pathway that their identifiers have in BiGG, VMH, KEGG or MetaCyc, so a group may be only a fragment of its pathway.

- 3 ADP [cytosol] + 3 Phosphate [cytosol] + 14 H+ [periplasm] → 3 ATP [cytosol] + 11 H+ [cytosol] + 3 H2O [cytosol]. ATP synthase (four protons for one ATP) (periplasm) (EC 3.6.3.14), no gene assigned.
- 4 H+ [cytosol] + NADPH [cytosol] + Plastoquinone [thylakoid lumen] → NADP+ [cytosol] + 3 H+ [thylakoid lumen] + Plastoquinol [thylakoid lumen]. NAD(P)H dehydrogenase (plastoquinone-8 & 3 protons) (tilacoide), no gene assigned.
- NAD+ + NADPH → NADH + NADP+ in the cytosol. NAD transhydrogenase (EC 1.6.1.1, 1.6.1.2, 1.6.1.3), no gene assigned.
- H+ + NADPH + Oxidized thioredoxin → NADP+ + Reduced thioredoxin in the cytosol. thioredoxin reductase (NADPH) (EC 1.6.4.5, 1.8.1.9), no gene assigned.
- 4 H+ [cytosol] + NADH [cytosol] + Plastoquinone [thylakoid lumen] → NAD+ [cytosol] + 3 H+ [thylakoid lumen] + Plastoquinol [thylakoid lumen]. NAD(P)H dehydrogenase (plastoquinone-8 & 3 protons) (tilacoide), no gene assigned.
- Ubiquinone-8 [cytosol] + FADH2 [extracellular space] ⇌ Ubiquinol-8 [cytosol] + FAD [cytosol]. Succinate dehyrdogenase, no gene assigned.
- 3 ADP [cytosol] + 3 Phosphate [cytosol] + 14 H+ [thylakoid lumen] → 3 ATP [cytosol] + 11 H+ [cytosol] + 3 H2O [cytosol]. ATP synthetase(u), no gene assigned.
- H+ [cytosol] + NADH [cytosol] + Plastoquinone [thylakoid lumen] → NAD+ [cytosol] + Plastoquinol [thylakoid lumen]. NADH dehydrogenase 2 (plastoquinone-8) (tilacoide), no gene assigned.
- H+ + NADH + Ubiquinone-8 → NAD+ + Ubiquinol-8 in the cytosol. NADH dehydrogenase (ubiquinone-8 ), no gene assigned.
- 4 H+ [cytosol] + NADPH [cytosol] + Plastoquinone [periplasm] → NADP+ [cytosol] + 3 H+ [periplasm] + Plastoquinol [periplasm]. NAD(P)H dehydrogenase (plastoquinone-8 & 3 protons) (periplasm), no gene assigned.
- 2 H+ [cytosol] + Plastoquinol [periplasm] + 2 Ferricytochrome c6 [periplasm] → 4 H+ [periplasm] + Plastoquinone [periplasm] + 2 Ferrocytochrome c6 [periplasm]. cytochrome b6/f complex periplasm, no gene assigned.
- 4 H+ [cytosol] + 2 Ferrocytochrome c6 [periplasm] + 0.5 O2 [periplasm] → 2 H+ [periplasm] + 2 Ferricytochrome c6 [periplasm] + H2O [periplasm]. cytochrome c oxidase, synechocystis (2 protons), no gene assigned.
- 4 H+ [cytosol] + NADH [cytosol] + Plastoquinone [periplasm] → NAD+ [cytosol] + 3 H+ [periplasm] + Plastoquinol [periplasm]. NAD(P)H dehydrogenase (plastoquinone-8 & 3 protons) (periplasm), no gene assigned.
- Plastoquinol + 0.5 O2 → Plastoquinone + H2O in the periplasm. cytochrome oxidase bd (plastocianine-8_ 2 protons) (periplasm), no gene assigned.
- 2 H+ [cytosol] + 2 Plastocyanin(Cu2+) [periplasm] + Plastoquinol [periplasm] → 4 H+ [periplasm] + 2 Plastocyanin(Cu+) [periplasm] + Plastoquinone [periplasm]. cytochrome b6/f complex periplasm, no gene assigned.
- 4 H+ [cytosol] + 2 Plastocyanin(Cu+) [periplasm] + 0.5 O2 [periplasm] → 2 H+ [periplasm] + 2 Plastocyanin(Cu2+) [periplasm] + H2O [periplasm]. cytochrome c oxidase, synechocystis (2 protons periplasm), no gene assigned.